2702.422 (emmamglass/bacterialvaginosis_interactions): One carbon pool by folate
Organism: Gardnerella vaginalis
14 reactions and 9 genes.
The model file names no subsystems; reactions are grouped by the subsystem or pathway that their identifiers have in BiGG, VMH, KEGG or MetaCyc, so a group may be only a fragment of its pathway.
The model names genes by KEGG entries, such as lpil:LIP_0154. These are probably homologs, not this organism's own genes.

1. 5-Formyltetrahydrofolate Cyclo-Ligase, EC 6.3.3.2
   5-Formyltetrahydrofolate + ATP => ADP + Phosphate + 5-10-Methenyltetrahydrofolate  (cytosol)
   Genes: lpil:LIP_0154

2. N2-Formyl-N1-(5-phospho-D-ribosyl)glycinamide formyltransferase, EC 2.1.2.2
   N-Formyl-GAR + 2 H+ + Tetrahydrofolate <=> 5-10-Methenyltetrahydrofolate + GAR + H2O  (cytosol)
   Genes: gvg:HMPREF0421_20872

3. Methenyltetrahydrofolate Cyclohydrolase, EC 3.5.4.9
   H+ + 10-Formyltetrahydrofolate <=> H2O + 5-10-Methenyltetrahydrofolate  (cytosol)
   Genes: gvg:HMPREF0421_20985

4. Methylenetetrahydrofolate Dehydrogenase (Nadp+), EC 1.5.1.5
   NADPH + 5-10-Methenyltetrahydrofolate <=> NADP + 5-10-Methylenetetrahydrofolate  (cytosol)
   Genes: gvg:HMPREF0421_20985

5. 5-Methyltetrahydrofolate:Nad+ Oxidoreductase, EC 1.5.1.20
   NADH + H+ + 5-10-Methylenetetrahydrofolate <=> NAD + 5-Methyltetrahydrofolate  (cytosol)
   Genes: gvh:HMPREF9231_0818

6. 5,10-methylenetetrahydrofolate reductase (FADH)-(NADP), EC 1.5.1.20
   NADPH + H+ + 5-10-Methylenetetrahydrofolate <=> NADP + 5-Methyltetrahydrofolate  (cytosol)
   Genes: gvh:HMPREF9231_0818

7. 5,6,7,8-Tetrahydrofolate:Nadp+ Oxidoreductase, EC 1.5.1.3
   Folate + 2 NADPH + 2 H+ <=> 2 NADP + Tetrahydrofolate  (cytosol)
   Genes: gvg:HMPREF0421_20548

8. 5,6,7,8-tetrahydrofolate:NADP+ oxidoreductase, EC 1.5.1.3
   NADP + Tetrahydrofolate <=> NADPH + H+ + Dihydrofolate  (cytosol)
   Genes: gvg:HMPREF0421_20548

9. Dihydrofolate:NAD+ oxidoreductase, EC 1.5.1.3
   Dihydrofolate + NAD <=> NADH + H+ + Folate  (cytosol)
   Genes: gvg:HMPREF0421_20548

10. 5,6,7,8-Tetrahydrofolate:NAD+ oxidoreductase, EC 1.5.1.3
   2 NAD + Tetrahydrofolate <=> 2 NADH + 2 H+ + Folate  (cytosol)
   Genes: gvg:HMPREF0421_20548

11. Dihydrofolate:NADP+ oxidoreductase, EC 1.5.1.3
   NADP + Dihydrofolate <=> NADPH + H+ + Folate  (cytosol)
   Genes: gvg:HMPREF0421_20548

12. 5,6,7,8-Tetrahydrofolate:NAD+ oxidoreductase, EC 1.5.1.3
   NADH + H+ + Dihydrofolate <=> NAD + Tetrahydrofolate  (cytosol)
   Genes: gvg:HMPREF0421_20548

13. 10-Formyltetrahydrofolate:L-methionyl-tRNA N-formyltransferase, EC 2.1.2.9
   L-Methionyl-tRNA + 10-Formyltetrahydrofolate <=> N-Formylmethionyl-tRNA + H+ + Tetrahydrofolate  (cytosol)
   Genes: gvh:HMPREF9231_0777 or thep:DYI95_004580 or tmr:Tmar_0918

14. Formate--Tetrahydrofolate Ligase, EC 6.3.4.3
   ATP + Formate + Tetrahydrofolate <=> ADP + Phosphate + 10-Formyltetrahydrofolate  (cytosol)
   Genes: gvg:HMPREF0421_20275

Genes: gvg:HMPREF0421_20548, gvh:HMPREF9231_0777, thep:DYI95_004580, tmr:Tmar_0918, gvg:HMPREF0421_20872, gvg:HMPREF0421_20275, gvg:HMPREF0421_20985, lpil:LIP_0154, gvh:HMPREF9231_0818